Pathway: Purine metabolism - Prosthecochloris sp. SCSIO W1103
KEGG pathway proi00230
Organism: Prosthecochloris sp. SCSIO W1103 (Prokaryotes > Bacteria > Chlorobiota > Prosthecochloris)
Genes are placed on KEGG's reference pathway by orthology. The organism may not use every step.
Only part of this genome's gene assignments is listed here.
Class: Metabolism > Nucleotide metabolism

Adenine ribonucleotide biosynthesis, IMP => ADP,ATP (module M00049, complete in this genome):
1) IMP => N6-(1,2-Dicarboxyethyl)-AMP. Reaction R01135.
2) N6-(1,2-Dicarboxyethyl)-AMP => AMP. N6-(1,2-Dicarboxyethyl)-AMP <=> Fumarate + AMP (R01083, EC 4.3.2.2). Catalysed by adenylosuccinate lyase: purB (OO005_06860).
3) AMP <=> ADP. ATP + AMP <=> 2 ADP (R00127, EC 2.7.4.3). Catalysed by adenylate kinase: adk (OO005_06210).
4) ADP <=> ATP. Reaction R00331.

De novo purine biosynthesis, PRPP + glutamine => IMP (module M00048, partly present):
1) 5-Phospho-alpha-D-ribose 1-diphosphate + L-Glutamine => 5-Phosphoribosylamine. 5-Phosphoribosylamine + Diphosphate + L-Glutamate <=> L-Glutamine + 5-Phospho-alpha-D-ribose 1-diphosphate + H2O (R01072, EC 2.4.2.14). Catalysed by amidophosphoribosyltransferase: purF (OO005_08695).
2) 5-Phosphoribosylamine => 5'-Phosphoribosylglycinamide. ATP + 5-Phosphoribosylamine + Glycine <=> ADP + Orthophosphate + 5'-Phosphoribosylglycinamide (R04144, EC 6.3.4.13). Catalysed by phosphoribosylamine---glycine ligase: purD (OO005_10245).
3) 5'-Phosphoribosylglycinamide => 5'-Phosphoribosyl-N-formylglycinamide. 10-Formyltetrahydrofolate + 5'-Phosphoribosylglycinamide <=> Tetrahydrofolate + 5'-Phosphoribosyl-N-formylglycinamide (R04325, EC 2.1.2.2). Catalysed by phosphoribosylglycinamide formyltransferase 1: purN (OO005_08665). Alternatively: Formate + ATP + 5'-Phosphoribosylglycinamide <=> ADP + Orthophosphate + 5'-Phosphoribosyl-N-formylglycinamide (R06974, EC 6.3.1.21). Catalysed by phosphoribosylglycinamide formyltransferase 2: purT (OO005_12885).
4) 5'-Phosphoribosyl-N-formylglycinamide => 2-(Formamido)-N1-(5'-phosphoribosyl)acetamidine. ATP + 5'-Phosphoribosyl-N-formylglycinamide + L-Glutamine + H2O <=> ADP + Orthophosphate + 2-(Formamido)-N1-(5'-phosphoribosyl)acetamidine + L-Glutamate (R04463, EC 6.3.5.3). Catalysed by phosphoribosylformylglycinamidine synthase subunit PurS: purS (OO005_07805); phosphoribosylformylglycinamidine synthase subunit PurQ / glutaminase: purQ (OO005_07800); phosphoribosylformylglycinamidine synthase subunit PurL: purL (OO005_05315).
5) 2-(Formamido)-N1-(5'-phosphoribosyl)acetamidine => Aminoimidazole ribotide. ATP + 2-(Formamido)-N1-(5'-phosphoribosyl)acetamidine <=> ADP + Orthophosphate + Aminoimidazole ribotide (R04208, EC 6.3.3.1). Catalysed by phosphoribosylformylglycinamidine cyclo-ligase: purM (OO005_12490).
6) Aminoimidazole ribotide => 5-Carboxyamino-1-(5-phospho-D-ribosyl)imidazole. Reaction R07404.
7) 5-Carboxyamino-1-(5-phospho-D-ribosyl)imidazole <=> 1-(5-Phospho-D-ribosyl)-5-amino-4-imidazolecarboxylate (R07405, EC 5.4.99.18). Catalysed by 5-(carboxyamino)imidazole ribonucleotide mutase: purE (OO005_08990).
8) 1-(5-Phospho-D-ribosyl)-5-amino-4-imidazolecarboxylate <=> 1-(5'-Phosphoribosyl)-5-amino-4-(N-succinocarboxamide)-imidazole. Reaction R04591.
9) 1-(5'-Phosphoribosyl)-5-amino-4-(N-succinocarboxamide)-imidazole <=> 1-(5'-Phosphoribosyl)-5-amino-4-imidazolecarboxamide. 1-(5'-Phosphoribosyl)-5-amino-4-(N-succinocarboxamide)-imidazole <=> Fumarate + 1-(5'-Phosphoribosyl)-5-amino-4-imidazolecarboxamide (R04559, EC 4.3.2.2). Catalysed by adenylosuccinate lyase: purB.
10) 1-(5'-Phosphoribosyl)-5-amino-4-imidazolecarboxamide => 1-(5'-Phosphoribosyl)-5-formamido-4-imidazolecarboxamide. 10-Formyltetrahydrofolate + 1-(5'-Phosphoribosyl)-5-amino-4-imidazolecarboxamide <=> Tetrahydrofolate + 1-(5'-Phosphoribosyl)-5-formamido-4-imidazolecarboxamide (R04560, EC 2.1.2.3). Catalysed by phosphoribosylaminoimidazolecarboxamide formyltransferase / IMP cyclohydrolase: purH (OO005_08660).
11) 1-(5'-Phosphoribosyl)-5-formamido-4-imidazolecarboxamide <=> IMP. IMP + H2O <=> 1-(5'-Phosphoribosyl)-5-formamido-4-imidazolecarboxamide (R01127, EC 3.5.4.10). Catalysed by phosphoribosylaminoimidazolecarboxamide formyltransferase / IMP cyclohydrolase: purH.

Guanine ribonucleotide biosynthesis, IMP => GDP,GTP (module M00050, partly present):
1) IMP => Xanthosine 5'-phosphate. IMP + NAD+ + H2O <=> Xanthosine 5'-phosphate + NADH + H+ (R01130, EC 1.1.1.205). Catalysed by IMP dehydrogenase: guaB (OO005_07595).
2) Xanthosine 5'-phosphate => GMP. ATP + Xanthosine 5'-phosphate + Ammonia <=> AMP + Diphosphate + GMP (R01230, EC 6.3.5.2). Catalysed by GMP synthase (glutamine-hydrolysing): guaA (OO005_11515). Alternatively: ATP + Xanthosine 5'-phosphate + L-Glutamine + H2O <=> AMP + Diphosphate + GMP + L-Glutamate (R01231, EC 6.3.5.2). Catalysed by GMP synthase (glutamine-hydrolysing): guaA.
3) GMP <=> GDP. ATP + GMP <=> ADP + GDP (R00332, EC 2.7.4.8). Catalysed by guanylate kinase: gmk (OO005_11125).
4) GDP <=> GTP. Reaction R00330.

Adenine ribonucleotide degradation, AMP => Urate (module M00958, partly present):
1) AMP => IMP. Reaction R00181.
2) IMP => Inosine. IMP + H2O <=> Inosine + Orthophosphate (R01126, EC 3.1.3.5, 3.1.3.-). Catalysed by 5'/3'-nucleotidase: surE (OO005_02410); GMP/IMP 5'-nucleotidase: yrfG (OO005_04715).
3) From the substrate of step 1: AMP => Adenosine. AMP + H2O <=> Adenosine + Orthophosphate (R00183, EC 3.1.3.5). Catalysed by 5'/3'-nucleotidase: surE.
4) Adenosine => Inosine. Adenosine + H2O <=> Inosine + Ammonia (R01560, EC 3.5.4.4). Catalysed by purine-nucleoside/S-methyl-5'-thioadenosine phosphorylase / adenosine deaminase: pgeF (OO005_12735).
5) Inosine <=> Hypoxanthine. Inosine + Orthophosphate <=> Hypoxanthine + alpha-D-Ribose 1-phosphate (R01863, EC 2.4.2.1). Catalysed by purine-nucleoside/S-methyl-5'-thioadenosine phosphorylase / adenosine deaminase: pgeF.
6) Hypoxanthine => Xanthine. Reaction R01768 or R01769.
7) Xanthine => Urate. Reaction R02103 or R02107.

Guanine ribonucleotide degradation, GMP => Urate (module M00959, partly present):
1) GMP => Guanosine. GMP + H2O <=> Guanosine + Orthophosphate (R01227, EC 3.1.3.5, 3.1.3.-). Catalysed by 5'/3'-nucleotidase: surE; GMP/IMP 5'-nucleotidase: yrfG.
2) Guanosine <=> Guanine. Guanosine + Orthophosphate <=> Guanine + alpha-D-Ribose 1-phosphate (R02147, EC 2.4.2.1). Catalysed by purine-nucleoside/S-methyl-5'-thioadenosine phosphorylase / adenosine deaminase: pgeF.
3) Guanine => Xanthine. Reaction R01676.
4) Xanthine => Urate. Reaction R02103 or R02107.

Further reactions:
  Adenine => Hypoxanthine. Adenine + H2O <=> Hypoxanthine + Ammonia (R01244, EC 3.5.4.2). Catalysed by adenine deaminase: OO005_03725.
  Hypoxanthine => IMP. IMP + Diphosphate <=> Hypoxanthine + 5-Phospho-alpha-D-ribose 1-diphosphate (R01132, EC 2.4.2.8). Catalysed by hypoxanthine phosphoribosyltransferase: hpt (OO005_03720).
  dAMP <=> dADP. ATP + dAMP <=> ADP + dADP (R01547, EC 2.7.4.3). Catalysed by adenylate kinase: adk.
  dAMP <=> Deoxyadenosine. dAMP + H2O <=> Deoxyadenosine + Orthophosphate (R02088, EC 3.1.3.5). Catalysed by 5'/3'-nucleotidase: surE.
  Adenosine <=> Adenine. Adenosine + Orthophosphate <=> Adenine + alpha-D-Ribose 1-phosphate (R01561, EC 2.4.2.1). Catalysed by purine-nucleoside/S-methyl-5'-thioadenosine phosphorylase / adenosine deaminase: pgeF.
  Xanthine => Xanthosine 5'-phosphate. Xanthosine 5'-phosphate + Diphosphate <=> Xanthine + 5-Phospho-alpha-D-ribose 1-diphosphate (R02142, EC 2.4.2.8). Catalysed by hypoxanthine phosphoribosyltransferase: hpt.
  Xanthosine 5'-phosphate => Xanthosine. Xanthosine 5'-phosphate + H2O <=> Xanthosine + Orthophosphate (R02719, EC 3.1.3.5). Catalysed by 5'/3'-nucleotidase: surE.
  ADP => dADP. dADP + Thioredoxin disulfide + H2O <=> Thioredoxin + ADP (R02017, EC 1.17.4.1). Catalysed by ribonucleoside-diphosphate reductase alpha chain: OO005_09605.
  Guanine => GMP. GMP + Diphosphate <=> Guanine + 5-Phospho-alpha-D-ribose 1-diphosphate (R01229, EC 2.4.2.8). Catalysed by hypoxanthine phosphoribosyltransferase: hpt.
  GDP => dGDP. dGDP + Thioredoxin disulfide + H2O <=> GDP + Thioredoxin (R02019, EC 1.17.4.1). Catalysed by ribonucleoside-diphosphate reductase alpha chain: OO005_09605.
  dGTP => dGMP. dGTP + H2O <=> dGMP + Diphosphate (R01855, EC 3.6.1.-). Catalysed by XTP/dITP diphosphohydrolase: rdgB (OO005_03055).
  dGMP <=> Deoxyguanosine. dGMP + H2O <=> Deoxyguanosine + Orthophosphate (R01968, EC 3.1.3.5). Catalysed by 5'/3'-nucleotidase: surE.
  dGMP <=> dGDP. ATP + dGMP <=> ADP + dGDP (R02090, EC 2.7.4.8). Catalysed by guanylate kinase: gmk.
  N6-Succino-2-amino-2'-deoxyadenylate => dZMP. N6-Succino-2-amino-2'-deoxyadenylate <=> dZMP + Fumarate (R12851, EC 4.3.2.2). Catalysed by adenylosuccinate lyase: purB.
  dZMP => dZDP. dZMP + ATP <=> dZDP + ADP (R12852, EC 2.7.4.8). Catalysed by guanylate kinase: gmk.
  Guanosine 3'-diphosphate 5'-triphosphate <=> Guanosine 3',5'-bis(diphosphate). Guanosine 3'-diphosphate 5'-triphosphate + H2O <=> Guanosine 3',5'-bis(diphosphate) + Orthophosphate (R03409, EC 3.6.1.11, 3.6.1.40). Catalysed by exopolyphosphatase / guanosine-5'-triphosphate,3'-diphosphate pyrophosphatase: OO005_12510.
  ITP => IMP. ITP + H2O <=> IMP + Diphosphate (R00720, EC 3.6.1.66). Catalysed by XTP/dITP diphosphohydrolase: rdgB.
  alpha-D-Ribose 1-phosphate <=> D-Ribose 5-phosphate (R01057, EC 5.4.2.2). Catalysed by phosphoglucomutase: pgm (OO005_04950).
  XTP => Xanthosine 5'-phosphate. XTP + H2O <=> Xanthosine 5'-phosphate + Diphosphate (R02720, EC 3.6.1.66). Catalysed by XTP/dITP diphosphohydrolase: rdgB.
  dITP => 2'-Deoxyinosine 5'-phosphate. dITP + H2O <=> 2'-Deoxyinosine 5'-phosphate + Diphosphate (R03531, EC 3.6.1.66). Catalysed by XTP/dITP diphosphohydrolase: rdgB.
  3'-AMP => Adenosine. 3'-AMP + H2O <=> Adenosine + Orthophosphate (R01562, EC 3.1.3.6). Catalysed by 5'/3'-nucleotidase: surE.
  Guanosine 3'-phosphate => Guanosine. Guanosine 3'-phosphate + H2O <=> Guanosine + Orthophosphate (R02148, EC 3.1.3.6). Catalysed by 5'/3'-nucleotidase: surE.
  Sulfate => Adenylyl sulfate. ATP + Sulfate <=> Diphosphate + Adenylyl sulfate (R00529, EC 2.7.7.4). Catalysed by bifunctional enzyme CysN/CysC: cysN (OO005_02895); sulfate adenylyltransferase subunit 2: cysD (OO005_02890); sulfate adenylyltransferase: sat (OO005_03205).
  Adenylyl sulfate => 3'-Phosphoadenylyl sulfate. ATP + Adenylyl sulfate <=> ADP + 3'-Phosphoadenylyl sulfate (R00509, EC 2.7.1.25). Catalysed by adenylylsulfate kinase: cysC (OO005_02885); bifunctional enzyme CysN/CysC: cysN.

Modules complete in this genome:
  Adenine ribonucleotide biosynthesis, IMP => ADP,ATP (M00049)
